De Novo Triacylglycerol Biosynthesis TG(10:0/12:0/i-13:0) (SMP0031724, PW032623)

Organism: Homo sapiens
Category: Metabolic

Description
A triglyceride (TG, triacylglycerol, TAG, or triacylglyceride) is an ester derived from glycerol and three fatty acids. Triglycerides are the main constituents of body fat in humans and other animals, as well as vegetable fat. They are also present in the blood to enable the bidirectional transference of adipose fat and blood glucose from the liver, and are a major component of human skin oils. (Wikipedia) De novo biosynthesis of triglycerides is also known as the phosphatidic acid pathway, and it is mainly associated with the liver and adipose tissue. All membrane-localized enzymes are coloured dark green in the image. First, dihydroxyacetone phosphate (or glycerone phosphate) from glycolysis is used by the cytosolic enzyme glycerol-3-phosphate dehydrogenase [NAD(+)] to synthesize sn-glycerol 3-phosphate. Second, the mitochondrial outer membrane enzyme glycerol-3-phosphate acyltransferase esterifies an acyl-group to the sn-1 position of sn-glycerol 3-phosphate to form 1-acyl-sn-glycerol 3-phosphate (lysophosphatidic acid or LPA). The next three steps are localized to the endoplasmic reticulum membrane. The enzyme 1-acyl-sn-glycerol-3-phosphate acyltransferase converts LPA into phosphatidic acid (1,2-diacyl-sn-glycerol 3-phosphate) by esterifying an acyl-group to the sn-2 position of the glycerol backbone. Next, magnesium-dependent phosphatidate phosphatase catalyzes the conversion of phosphatidic acid into diacylglycerol. Last, the enzyme diacylglycerol O-acyltransferase synthesizes triacylglycerol from diacylglycerol and a fatty acyl-CoA.

Reactions
1. NADH + Dihydroxyacetone phosphate + Hydrogen Ion => NAD + Glycerol 3-phosphate; catalysed by Glycerol-3-phosphate dehydrogenase [NAD(+)], cytoplasmic (GPD1)
2. Decanoyl-CoA + Glycerol 3-phosphate => Coenzyme A + LPA(10:0/0:0); catalysed by Glycerol-3-phosphate acyltransferase 1, mitochondrial (GPAM)
3. Lauroyl-CoA + LPA(10:0/0:0) => Coenzyme A + PA(10:0/12:0); catalysed by 1-acyl-sn-glycerol-3-phosphate acyltransferase alpha (AGPAT1)
4. PA(10:0/12:0) + Water => DG(10:0/12:0/0:0) + Phosphate; catalysed by Phosphatidate phosphatase LPIN1 (LPIN1)
5. DG(10:0/12:0/0:0) + Isotridecanoyl-CoA => Coenzyme A + TG(10:0/12:0/i-13:0); catalysed by Diacylglycerol O-acyltransferase 1 (DGAT1)

Linked pathways
Glycolysis via Dihydroxyacetone phosphate

Proteins
Glycerol-3-phosphate acyltransferase 1, mitochondrial (GPAM, Q9HCL2); Glycerol-3-phosphate dehydrogenase [NAD(+)], cytoplasmic (GPD1, P21695); 1-acyl-sn-glycerol-3-phosphate acyltransferase alpha (AGPAT1, Q99943); Diacylglycerol O-acyltransferase 1 (DGAT1, O75907); Phosphatidate phosphatase LPIN1 (LPIN1, Q14693)

Metabolites
Coenzyme A; DG(10:0/12:0/0:0); Decanoyl-CoA; Dihydroxyacetone phosphate; Glycerol 3-phosphate; Hydrogen Ion; Isotridecanoyl-CoA; LPA(10:0/0:0); Lauroyl-CoA; NAD; NADH; PA(10:0/12:0); Phosphate; TG(10:0/12:0/i-13:0); Water

References
PMID 18238778, PMID 21873652, PMID 16214399, PMID 8944226, PMID 24549054, PMID 7772607, PMID 14702039, PMID 17974005